Tryptophan metabolism in Helicobacter pylori GAM103Bi
Subsystem of AGORA2 Helicobacter pylori GAM103Bi, a genome-scale metabolic model of Helicobacter pylori GAM103Bi, version 2.01. It holds 12 reactions and 18 genes.
Reactions are grouped by the subsystem they have in other AGORA2 strains.

1. Acetyl Coenzyme A C-Acetyltransferase (ACACT1r), EC 2.3.1.9
   2 Acetyl-CoA ⇌ Acetoacetyl-CoA + CoA  (cytoplasm)
   Genes: HMPREF1393_RS04305 or WP_025452198.1 or HMPREF1393_RS04305
   Rhea 21039; KEGG R00238; MetaNetX MNXR95194

2. anthranilate synthase (ANS), EC 4.1.3.27
   chorismate + L-glutamine → anthranilate + L-glutamate + H+ + Pyruvate  (cytoplasm)
   Genes: 1159021.3.1471_1.peg or 1159021.3.1472_2.peg
   MetaNetX MNXR32743

3. anthranilate phosphoribosyltransferase (ANPRT), EC 2.4.2.18
   anthranilate + 5-Phospho-alpha-D-ribose 1-diphosphate → Diphosphate + N-(5-Phospho-D-ribosyl)anthranilate  (cytoplasm)
   Genes: 1159021.3.1473_5.peg
   MetaNetX MNXR68365

4. phosphoribosylanthranilate isomerase (PRAI), EC 5.3.1.24
   N-(5-Phospho-D-ribosyl)anthranilate ⇌ 1-(2-Carboxyphenylamino)-1-deoxy-D-ribulose 5-phosphate  (cytoplasm)
   Genes: 1159021.3.1474_9_6.peg
   MetaNetX MNXR4422

5. indole-3-glycerol-phosphate synthase (IGPS), EC 4.1.1.48
   1-(2-Carboxyphenylamino)-1-deoxy-D-ribulose 5-phosphate + H+ → C-(3-Indolyl)-glycerol 3-phosphate + CO2 + H2O  (cytoplasm)
   Genes: 1159021.3.1474_9_6.peg
   MetaNetX MNXR3091

6. tryptophan synthase (indoleglycerol phosphate) (TRPS1), EC 4.2.1.20
   C-(3-Indolyl)-glycerol 3-phosphate + L-serine → Glyceraldehyde 3-phosphate + H2O + L-tryptophan  (cytoplasm)
   Genes: 1159021.3.1475_11.peg or 1159021.3.1476_10.peg
   MetaNetX MNXR7565

7. (1S,2R)-1-C-(indol-3-yl)glycerol 3-phosphate (TRPS3r), EC 4.2.1.20
   C-(3-Indolyl)-glycerol 3-phosphate ⇌ Glyceraldehyde 3-phosphate + Indole  (cytoplasm)
   Genes: (HMPREF1393_RS05770 and HMPREF1393_RS05775) or HMPREF1393_RS09915
   MetaNetX MNXR9546

8. tryptophan synthase (indole) (TRPS2), EC 4.2.1.122, 4.2.1.20
   Indole + L-serine → H2O + L-tryptophan  (cytoplasm)
   Genes: (HMPREF1393_RS05770 and HMPREF1393_RS05775) or HMPREF1393_RS09915

9. anthranilate synthase 2 (ANS2), EC 4.1.3.27
   chorismate + Ammonium → anthranilate + H2O + H+ + Pyruvate  (cytoplasm)
   Genes: HMPREF1393_RS05750 and HMPREF1393_RS05755
   MetaNetX MNXR81688

10. 5-(2-Formylethyl)-4,6-dihydroxypicolinate: NADP+ Oxidoreductase (FEDHPNTOR)
   5-(beta-Formylethyl)-4,6-dihydroxypicolinate + H2O + NADP+ ⇌ 5-(beta-Carboxyethyl)-4,6-dihydroxypicolinate + 2 H+ + NADPH  (cytoplasm)
   Genes: HMPREF1393_RS06175 or WP_001926251.1

11. 5-(2-Formylethyl)-4,6-dihydroxypicolinate: NAD+ Oxidoreductase (FEDHPOR)
   5-(beta-Formylethyl)-4,6-dihydroxypicolinate + H2O + NAD+ ⇌ 5-(beta-Carboxyethyl)-4,6-dihydroxypicolinate + 2 H+ + NADH  (cytoplasm)
   Genes: WP_001926251.1 or HMPREF1393_RS06175

12. Catalase (HMR_4227), EC 1.11.1.6
   2 3-hydroxyanthranilate + 4 O2 → Cinnavalininate + 2 Hydrogen peroxide + 4 H+ + 2 superoxide  (cytoplasm)
   Genes: WP_000247389.1 or HMPREF1393_RS08730 or HMPREF1393_RS06630
   KEGG R02670

Genes: HMPREF1393_RS04305, WP_025452198.1, 1159021.3.1473_5.peg, 1159021.3.1471_1.peg, 1159021.3.1472_2.peg, HMPREF1393_RS05750, HMPREF1393_RS05755, HMPREF1393_RS06175, WP_001926251.1, WP_000247389.1, HMPREF1393_RS08730, HMPREF1393_RS06630, 1159021.3.1474_9_6.peg, 1159021.3.1475_11.peg, 1159021.3.1476_10.peg, HMPREF1393_RS05770, HMPREF1393_RS05775, HMPREF1393_RS09915